Organism: Mus musculus
Category: Metabolic

## Summary
A triglyceride (TG, triacylglycerol, TAG, or triacylglyceride) is an ester derived from glycerol and three fatty acids. Triglycerides are the main constituents of body fat in humans and other animals, as well as vegetable fat. They are also present in the blood to enable the bidirectional transference of adipose fat and blood glucose from the liver, and are a major component of human skin oils (Wikipedia). De novo biosynthesis of triglycerides is also known as the phosphatidic acid pathway, and it is mainly associated with the liver and adipose tissue. All membrane-localized enzymes are coloured dark green in the image. First, dihydroxyacetone phosphate (or glycerone phosphate) from glycolysis is used by the cytosolic enzyme glycerol-3-phosphate dehydrogenase [NAD(+)] to synthesize sn-glycerol 3-phosphate. Second, the mitochondrial outer membrane enzyme glycerol-3-phosphate acyltransferase esterifies an acyl-group to the sn-1 position of sn-glycerol 3-phosphate to form 1-acyl-sn-glycerol 3-phosphate (lysophosphatidic acid or LPA). The next three steps are localized to the endoplasmic reticulum membrane. The enzyme 1-acyl-sn-glycerol-3-phosphate acyltransferase converts LPA into phosphatidic acid (1,2-diacyl-sn-glycerol 3-phosphate) by esterifying an acyl-group to the sn-2 position of the glycerol backbone. Next, magnesium-dependent phosphatidate phosphatase catalyzes the conversion of phosphatidic acid into diacylglycerol. Last, the enzyme diacylglycerol O-acyltransferase synthesizes triacylglycerol from diacylglycerol and a fatty acyl-CoA.

## Proteins
Diacylglycerol O-acyltransferase 1 (Dgat1, Q9Z2A7); Glycerol-3-phosphate acyltransferase 1, mitochondrial (Gpam, Q61586); Phosphatidate phosphatase LPIN1 (Lpin1, Q91ZP3); 1-acyl-sn-glycerol-3-phosphate acyltransferase beta (Agpat2, Q8K3K7); Glycerol-3-phosphate dehydrogenase [NAD(+)], cytoplasmic (Gpd1, P13707)

## Metabolites
Coenzyme A; DG(20:0/21:0/0:0); Dihydroxyacetone phosphate; Eicosanoyl-CoA; Glycerol 3-phosphate; Heneicosanoyl-CoA; Hydrogen Ion; Isotetracosanoyl-CoA; LPA(20:0/0:0); NAD; NADH; PA(20:0/21:0); Phosphate; TG(20:0/21:0/i-24:0); Water

## Reactions
1. NADH + Dihydroxyacetone phosphate + Hydrogen Ion => NAD + Glycerol 3-phosphate; enzyme: Glycerol-3-phosphate dehydrogenase [NAD(+)], cytoplasmic (Gpd1)
2. Eicosanoyl-CoA + Glycerol 3-phosphate => Coenzyme A + LPA(20:0/0:0); enzyme: Glycerol-3-phosphate acyltransferase 1, mitochondrial (Gpam)
3. Transport: LPA(20:0/0:0) [Mitochondrial Outer Membrane] => LPA(20:0/0:0) [Endoplasmic Reticulum Membrane]
4. LPA(20:0/0:0) + Heneicosanoyl-CoA => Coenzyme A + PA(20:0/21:0); enzyme: 1-acyl-sn-glycerol-3-phosphate acyltransferase beta (Agpat2)
5. Water + PA(20:0/21:0) => DG(20:0/21:0/0:0) + Phosphate; enzyme: Phosphatidate phosphatase LPIN1 (Lpin1)
6. Isotetracosanoyl-CoA + DG(20:0/21:0/0:0) => Coenzyme A + TG(20:0/21:0/i-24:0); enzyme: Diacylglycerol O-acyltransferase 1 (Dgat1)

## Linked pathways
Glycolysis via Dihydroxyacetone phosphate

Pathway: De Novo Triacylglycerol Biosynthesis TG(20:0/21:0/i-24:0) (SMP0101936, PW102976)